One subsystem of Model Exported from COBRA Toolbox (emilpaulitz/PCM), a genome-scale metabolic model of an organism or community that the file does not name: 3 reactions.

reaction | equation | compartment | EC | gene rule | PMID
succinate-semialdehyde:NAD+ oxidoreductase | H2O, water + Nicotinamide adenine dinucleotide + Succinate semialdehyde => Nicotinamide adenine dinucleotide - reduced + H+, proton + Succinate | chloroplast | 1.2.1.16, 1.2.1.24 | - | -
4-aminobutanoate:2-oxoglutarate aminotransferase | alpha-Ketoglutarate, 2-Oxoglutarate + H+, proton + 4-Aminobutanoate <=> Glutamate + Succinate semialdehyde | chloroplast | 2.6.1.19 | - | -
L-glutamate 1-carboxy-lyase (4-aminobutanoate-forming) | Glutamate + H+, proton => CO2, carbon dioxide + 4-Aminobutanoate | chloroplast | 4.1.1.15 | - | -

Subsystem: MetaCyc:L-glutamate degradation IV